Metabolic pathways - Brucella canis SVA13 (part 6 of 8)
KEGG pathway bcas01100
Organism: Brucella canis SVA13 (Prokaryotes > Bacteria > Alphaproteobacteria > Brucella)
Derived from the reference map by orthology, which does not show that the pathway is active here.

Further reactions
3-Oxopropanoate <=> Acetyl-CoA. 3-Oxopropanoate + CoA + NAD+ <=> Acetyl-CoA + CO2 + NADH + H+ (R00705, EC 1.2.1.18, 1.2.1.27). Catalysed by malonate-semialdehyde dehydrogenase (acetylating) / methylmalonate-semialdehyde dehydrogenase: DA85_08780.
3-Oxopropanoate <=> Acetyl-CoA. 3-Oxopropanoate + CoA + NADP+ <=> Acetyl-CoA + CO2 + NADPH + H+ (R00706, EC 1.2.1.18). Catalysed by malonate-semialdehyde dehydrogenase (acetylating) / methylmalonate-semialdehyde dehydrogenase: DA85_08780.
2-Hydroxy-5-carboxymethylmuconate semialdehyde <=> 5-Carboxymethyl-2-hydroxymuconate. 2-Hydroxy-5-carboxymethylmuconate semialdehyde + NAD+ + H2O <=> 5-Carboxymethyl-2-hydroxymuconate + NADH + H+ (R04418, EC 1.2.1.60). Catalysed by 5-carboxymethyl-2-hydroxymuconic-semialdehyde dehydrogenase: DA85_16090.
5-Carboxymethyl-2-hydroxymuconate <=> 5-Carboxy-2-oxohept-3-enedioate (R04379, EC 5.3.3.10). Catalysed by 5-carboxymethyl-2-hydroxymuconate isomerase: DA85_16095.
D-Galacturonate <=> D-Tagaturonate (R01983, EC 5.3.1.12). Catalysed by glucuronate isomerase: DA85_14365.
Acetoacetate <=> (R)-3-Hydroxybutanoate. (R)-3-Hydroxybutanoate + NAD+ <=> Acetoacetate + NADH + H+ (R01361, EC 1.1.1.30). Catalysed by 3-hydroxybutyrate dehydrogenase: DA85_08535.
1-Dephospho-KDO2-lipid A <=> 1-PEtN-KDO2-lipid A. Phosphatidylethanolamine + 1-Dephospho-KDO2-lipid A <=> Diacylglycerol + 1-PEtN-KDO2-lipid A (R12202, EC 2.7.8.43). Catalysed by lipid A ethanolaminephosphotransferase: DA85_09345.
3-Aminopropanal <=> beta-Alanine. 3-Aminopropanal + NAD+ + H2O <=> beta-Alanine + NADH + H+ (R00904, EC 1.2.1.3). Catalysed by aldehyde dehydrogenase (NAD+): DA85_13700, DA85_15350.
8-Amino-7-(carboxyamino)nonanoate <=> Dethiobiotin. 8-Amino-7-(carboxyamino)nonanoate + ATP <=> Dethiobiotin + ADP + Orthophosphate (R12934, EC 6.3.3.3). Catalysed by dethiobiotin synthetase: DA85_12835.
D-Glucose 1-phosphate <=> CDP-glucose. CTP + D-Glucose 1-phosphate <=> Diphosphate + CDP-glucose (R00956, EC 2.7.7.33). Catalysed by glucose-1-phosphate cytidylyltransferase: DA85_12595.
UDP-2-acetamido-2-deoxy-alpha-D-ribo-hex-3-uluronate <=> UDP-2-acetamido-3-amino-2,3-dideoxy-alpha-D-glucuronate. UDP-2-acetamido-2-deoxy-alpha-D-ribo-hex-3-uluronate + L-Glutamate <=> UDP-2-acetamido-3-amino-2,3-dideoxy-alpha-D-glucuronate + 2-Oxoglutarate (R10141, EC 2.6.1.98). Catalysed by UDP-2-acetamido-2-deoxy-ribo-hexuluronate aminotransferase: DA85_07675.
Decaprenol phosphate + UDP-N-acetyl-D-glucosamine <=> GlcNAc-pyrophosphoryldecaprenol. UDP-N-acetyl-D-glucosamine + Decaprenol phosphate <=> UMP + GlcNAc-pyrophosphoryldecaprenol (R12075, EC 2.7.8.35). Catalysed by UDP-GlcNAc:undecaprenyl-phosphate/decaprenyl-phosphate GlcNAc-1-phosphate transferase: DA85_12540.
1D-myo-Inositol 3-phosphate <=> myo-Inositol. 1D-myo-Inositol 3-phosphate + H2O <=> myo-Inositol + Orthophosphate (R01187, EC 3.1.3.25). Catalysed by myo-inositol-1(or 4)-monophosphatase: DA85_08235, DA85_11515, DA85_13905.
Agmatine <=> Putrescine. Agmatine + H2O <=> Putrescine + Urea (R01157, EC 3.5.3.11). Catalysed by agmatinase: DA85_03745, DA85_09390.
N4-Acetylaminobutanal <=> 4-Acetamidobutanoate. N4-Acetylaminobutanal + NAD+ + H2O <=> 4-Acetamidobutanoate + NADH + H+ (R05050, EC 1.2.1.3). Catalysed by aldehyde dehydrogenase (NAD+): DA85_13700, DA85_15350.
2-Oxo-2,3-dihydrofuran-5-acetate <=> 3-Oxoadipate. 2-Oxo-2,3-dihydrofuran-5-acetate + H2O <=> 3-Oxoadipate (R02991, EC 3.1.1.24). Catalysed by 3-oxoadipate enol-lactonase: DA85_13570.
1-Acyl-sn-glycerol 3-phosphate <=> Phosphatidate. Phosphatidate + CoA <=> 1-Acyl-sn-glycerol 3-phosphate + Acyl-CoA (R02241, EC 2.3.1.51). Catalysed by 1-acyl-sn-glycerol-3-phosphate acyltransferase: DA85_09585.
(S)-1-Pyrroline-5-carboxylate <=> L-Proline. L-Proline + NAD+ <=> (S)-1-Pyrroline-5-carboxylate + NADH + H+ (R01248, EC 1.5.1.2). Catalysed by pyrroline-5-carboxylate reductase: DA85_14205.
3-(Methylthio)propanoyl-CoA <=> 3-(Methylthio)acryloyl-CoA. 3-(Methylthio)propanoyl-CoA + Acceptor <=> 3-(Methylthio)acryloyl-CoA + Reduced acceptor (R11130, EC 1.3.99.41). Catalysed by 3-(methylsulfanyl)propanoyl-CoA dehydrogenase: DA85_01970, DA85_14275.
Prephenate <=> 3-(4-Hydroxyphenyl)pyruvate. Prephenate + NAD+ <=> 3-(4-Hydroxyphenyl)pyruvate + CO2 + NADH + H+ (R01728, EC 1.3.1.12). Catalysed by cyclohexadieny/prephenate dehydrogenase: DA85_09550.
L-Arogenate <=> L-Tyrosine. L-Arogenate + NAD+ <=> L-Tyrosine + CO2 + NADH + H+ (R00732, EC 1.3.1.43). Catalysed by cyclohexadieny/prephenate dehydrogenase: DA85_09550.
L-Arogenate <=> L-Phenylalanine. L-Arogenate <=> L-Phenylalanine + H2O + CO2 (R00691, EC 4.2.1.51). Catalysed by prephenate dehydratase: DA85_00185.
GDP-4-amino-4,6-dideoxy-alpha-D-mannose <=> GDP-N-formyl-alpha-D-perosamine. 10-Formyltetrahydrofolate + GDP-4-amino-4,6-dideoxy-alpha-D-mannose <=> Tetrahydrofolate + GDP-N-formyl-alpha-D-perosamine (R12790, EC 2.1.2.14). Catalysed by GDP-perosamine N-formyltransferase: DA85_02475.
Nitrate <=> Nitrite. Nitrate + Hydroquinone <=> Nitrite + Quinone + H2O (R09497, EC 1.7.5.1). Catalysed by nitrate reductase / nitrite oxidoreductase, alpha subunit: narZ; nitrate reductase / nitrite oxidoreductase, beta subunit: narH; nitrate reductase gamma subunit: DA85_11920.
D-Glucose 1-phosphate <=> D-Glucose 6-phosphate (R08639, EC 5.4.2.2). Catalysed by phosphoglucomutase: DA85_00285.
Thiosulfate <=> Tetrathionate. 2 Thiosulfate + 2 Ferricytochrome c <=> Tetrathionate + 2 Ferrocytochrome c (R00029, EC 1.8.2.2). Catalysed by thiosulfate dehydrogenase: DA85_12160.
GDP-4-dehydro-6-deoxy-D-mannose <=> GDP-L-fucose. GDP-L-fucose + NADP+ <=> GDP-4-dehydro-6-deoxy-D-mannose + NADPH + H+ (R05692, EC 1.1.1.271). Catalysed by GDP-L-fucose synthase: DA85_12485.
Hexadecanoic acid <=> Palmitoyl-CoA. ATP + Hexadecanoic acid + CoA <=> AMP + Palmitoyl-CoA + Diphosphate (R01280, EC 6.2.1.3). Catalysed by long-chain-fatty-acid---CoA ligase: DA85_01425.
Ubiquinone + NADH + H+ => Ubiquinol + NAD+. Ubiquinone + NADH + H+ + 4 H+ <=> Ubiquinol + NAD+ + 4 H+ (R11945, EC 7.1.1.2). Catalysed by NADH-quinone oxidoreductase subunit A: DA85_03820; NADH-quinone oxidoreductase subunit B: DA85_03825; NADH-quinone oxidoreductase subunit C: DA85_03830; NADH-quinone oxidoreductase subunit D: DA85_03835; NADH-quinone oxidoreductase subunit E: DA85_03840; NADH-quinone oxidoreductase subunit F: DA85_03845; NADH-quinone oxidoreductase subunit G: DA85_03850; NADH-quinone oxidoreductase subunit H: DA85_03855; NADH-quinone oxidoreductase subunit I: DA85_03860; NADH-quinone oxidoreductase subunit J: DA85_03865; NADH-quinone oxidoreductase subunit K: DA85_03870; NADH-quinone oxidoreductase subunit L: DA85_03875; NADH-quinone oxidoreductase subunit M: DA85_03880; NADH-quinone oxidoreductase subunit N: DA85_03885.
D-Ribose 5-phosphate <=> 5-Phospho-alpha-D-ribose 1-diphosphate. ATP + D-Ribose 5-phosphate <=> AMP + 5-Phospho-alpha-D-ribose 1-diphosphate (R01049, EC 2.7.6.1). Catalysed by ribose-phosphate pyrophosphokinase: DA85_07350.
2-Oxoadipate <=> Glutaryl-CoA. 2-Oxoadipate + CoA + NAD+ <=> Glutaryl-CoA + CO2 + NADH + H+ (R01933, EC 1.2.1.-). Catalysed by dihydrolipoyl dehydrogenase: DA85_05390, DA85_09210, DA85_12995; 2-oxoglutarate dehydrogenase E2 component (dihydrolipoamide succinyltransferase): DA85_09230.
Malonyl-[acyl-carrier protein] + Hexadecanoyl-[acp] <=> 3-Oxostearoyl-[acp]. Hexadecanoyl-[acp] + Malonyl-[acyl-carrier protein] <=> 3-Oxostearoyl-[acp] + Acyl-carrier protein + CO2 (R07762, EC 2.3.1.179, 2.3.1.41). Catalysed by 3-oxoacyl-[acyl-carrier-protein] synthase I: DA85_10440; 3-oxoacyl-[acyl-carrier-protein] synthase II: DA85_02195, DA85_04055, DA85_04060.
3-Oxostearoyl-[acp] <=> (3R)-3-Hydroxyoctadecanoyl-[acyl-carrier protein]. 3-Oxostearoyl-[acp] + NADPH + H+ <=> (3R)-3-Hydroxyoctadecanoyl-[acyl-carrier protein] + NADP+ (R07763, EC 1.1.1.100). Catalysed by 3-oxoacyl-[acyl-carrier protein] reductase: DA85_02185, DA85_09815, DA85_10675, DA85_12375, fabG.
(3R)-3-Hydroxyoctadecanoyl-[acyl-carrier protein] <=> (2E)-Octadecenoyl-[acp]. (3R)-3-Hydroxyoctadecanoyl-[acyl-carrier protein] <=> (2E)-Octadecenoyl-[acp] + H2O (R07764, EC 2.3.1.-, 4.2.1.-). Catalysed by 3-hydroxyacyl-[acyl-carrier-protein] dehydratase: DA85_05510.
(2E)-Octadecenoyl-[acp] <=> Octadecanoyl-[acyl-carrier protein]. (2E)-Octadecenoyl-[acp] + NADH + H+ <=> Octadecanoyl-[acyl-carrier protein] + NAD+ (R07765, EC 1.3.1.9). Catalysed by enoyl-[acyl-carrier protein] reductase I: DA85_02005, DA85_10435.
Retinol <=> Retinal. Retinol + NAD+ <=> Retinal + NADH + H+ (R02124, EC 1.1.1.1). Catalysed by alcohol dehydrogenase: DA85_04050, DA85_13980; S-(hydroxymethyl)glutathione dehydrogenase / alcohol dehydrogenase: DA85_00635; alcohol dehydrogenase, propanol-preferring: DA85_00985, DA85_05065.
CoA <=> Acyl-carrier protein. CoA + Apo-[acyl-carrier protein] <=> Adenosine 3',5'-bisphosphate + Acyl-carrier protein (R01625, EC 2.7.8.7). Catalysed by holo-[acyl-carrier protein] synthase: DA85_03130; enterobactin synthetase component D / holo-[acyl-carrier protein] synthase: DA85_10580.
Pantetheine 4'-phosphate <=> Dephospho-CoA. Dephospho-CoA + H2O <=> Pantetheine 4'-phosphate + AMP (R03036, EC 3.6.1.9). Catalysed by nucleoside triphosphate diphosphatase: DA85_05090.
Acetoacetyl-CoA <=> Acetoacetate. ATP + Acetoacetate + CoA <=> AMP + Diphosphate + Acetoacetyl-CoA (R01357, EC 6.2.1.16). Catalysed by acetoacetyl-CoA synthetase: DA85_00100.
Acetoacetyl-CoA <=> (S)-3-Hydroxybutanoyl-CoA. (S)-3-Hydroxybutanoyl-CoA + NADP+ <=> Acetoacetyl-CoA + NADPH + H+ (R01976, EC 1.1.1.157). Catalysed by 3-hydroxybutyryl-CoA dehydrogenase: DA85_09455, DA85_11570, DA85_15690.
(S)-3-Hydroxybutanoyl-CoA <=> (R)-3-Hydroxybutanoyl-CoA (R03276, EC 5.1.2.3). Catalysed by 3-hydroxyacyl-CoA dehydrogenase / enoyl-CoA hydratase / 3-hydroxybutyryl-CoA epimerase: DA85_14265.
3-Oxopropanoate <=> beta-Alanine. L-Alanine + 3-Oxopropanoate <=> Pyruvate + beta-Alanine (R00907, EC 2.6.1.18). Catalysed by beta-alanine--pyruvate transaminase: DA85_14905.
Propanoyl-CoA <=> Enzyme N6-(S-propyldihydrolipoyl)lysine. Propanoyl-CoA + Enzyme N6-(dihydrolipoyl)lysine <=> CoA + Enzyme N6-(S-propyldihydrolipoyl)lysine (R10998, EC 2.3.1.168). Catalysed by 2-oxoisovalerate dehydrogenase E2 component (dihydrolipoyl transacylase): DA85_12990.
Fumarate <=> L-Aspartate. L-Aspartate <=> Fumarate + Ammonia (R00490, EC 4.3.1.1). Catalysed by aspartate ammonia-lyase: DA85_09395.
L-Glutamate <=> L-Glutamine. L-Glutamine + H2O <=> L-Glutamate + Ammonia (R00256, EC 3.5.1.2, 6.3.5.5). Catalysed by glutaminase: DA85_12110; carbamoyl-phosphate synthase large subunit: DA85_07130; carbamoyl-phosphate synthase small subunit: DA85_07110; phosphoribosylformylglycinamidine synthase subunit PurQ / glutaminase: DA85_04000.
L-Glutamate <=> D-Glutamate (R00260, EC 5.1.1.3). Catalysed by glutamate racemase: DA85_05715.
2-Oxoglutarate <=> L-Glutamate. 2 L-Glutamate + NADP+ <=> L-Glutamine + 2-Oxoglutarate + NADPH + H+ (R00114, EC 1.4.1.13). Catalysed by glutamate synthase (NADPH) large chain: DA85_10770; glutamate synthase (NADPH) small chain: gltD.
L-Glutamate <=> (S)-1-Pyrroline-5-carboxylate. (S)-1-Pyrroline-5-carboxylate + NAD+ + 2 H2O <=> L-Glutamate + NADH + H+ (R00707, EC 1.2.1.88). Catalysed by RHH-type transcriptional regulator, proline utilization regulon repressor / proline dehydrogenase / delta 1-pyrroline-5-carboxylate dehydrogenase: putA.
2-Oxoglutarate <=> L-Glutamate. L-Glutamate + NAD+ + H2O <=> 2-Oxoglutarate + Ammonia + NADH + H+ (R00243, EC 1.4.1.2). Catalysed by glutamate dehydrogenase: DA85_08720.
Glyoxylate <=> Glycolate. Glycolate + NADP+ <=> Glyoxylate + NADPH + H+ (R00465, EC 1.1.1.79). Catalysed by glyoxylate/hydroxypyruvate reductase: DA85_00025.
(4R)-4-Hydroxy-2-oxoglutarate <=> L-erythro-4-Hydroxyglutamate. L-erythro-4-Hydroxyglutamate + 2-Oxoglutarate <=> (4R)-4-Hydroxy-2-oxoglutarate + L-Glutamate (R05052, EC 2.6.1.1). Catalysed by aspartate aminotransferase: DA85_07165.
L-erythro-4-Hydroxyglutamate <=> L-1-Pyrroline-3-hydroxy-5-carboxylate. L-1-Pyrroline-3-hydroxy-5-carboxylate + NAD+ + 2 H2O <=> L-erythro-4-Hydroxyglutamate + NADH + H+ (R04444, EC 1.2.1.88). Catalysed by RHH-type transcriptional regulator, proline utilization regulon repressor / proline dehydrogenase / delta 1-pyrroline-5-carboxylate dehydrogenase: putA.
L-erythro-4-Hydroxyglutamate <=> L-1-Pyrroline-3-hydroxy-5-carboxylate. L-1-Pyrroline-3-hydroxy-5-carboxylate + NADP+ + 2 H2O <=> L-erythro-4-Hydroxyglutamate + NADPH + H+ (R04445, EC 1.2.1.88). Catalysed by RHH-type transcriptional regulator, proline utilization regulon repressor / proline dehydrogenase / delta 1-pyrroline-5-carboxylate dehydrogenase: putA.
L-erythro-4-Hydroxyglutamate <=> L-4-Hydroxyglutamate semialdehyde. L-erythro-4-Hydroxyglutamate + NADH + H+ <=> L-4-Hydroxyglutamate semialdehyde + NAD+ + H2O (R05051, EC 1.2.1.88). Catalysed by RHH-type transcriptional regulator, proline utilization regulon repressor / proline dehydrogenase / delta 1-pyrroline-5-carboxylate dehydrogenase: putA.
(4R)-4-Hydroxy-2-oxoglutarate <=> L-erythro-4-Hydroxyglutamate. D-Aspartate + (4R)-4-Hydroxy-2-oxoglutarate <=> Oxaloacetate + L-erythro-4-Hydroxyglutamate (R05053, EC 2.6.1.21). Catalysed by D-alanine transaminase: DA85_14955.
Glyoxylate <=> Glycolate. Glycolate + Acceptor <=> Glyoxylate + Reduced acceptor (R00476, EC 1.1.99.14). Catalysed by glycolate dehydrogenase FAD-linked subunit: DA85_11360; glycolate dehydrogenase FAD-binding subunit: DA85_11365; glycolate dehydrogenase iron-sulfur subunit: DA85_11370.
Pyridoxine <=> Pyridoxine phosphate. ATP + Pyridoxine <=> ADP + Pyridoxine phosphate (R01909, EC 2.7.1.35). Catalysed by pyridoxine kinase: DA85_08765.
Glycine <=> L-Threonine. L-Threonine <=> Glycine + Acetaldehyde (R00751, EC 4.1.2.48). Catalysed by threonine aldolase: DA85_10765.
Pyruvate <=> (S)-Lactate. (S)-Lactate + 2 Ferricytochrome c <=> Pyruvate + 2 Ferrocytochrome c + 2 H+ (R00196, EC 1.1.2.3). Catalysed by L-lactate dehydrogenase (cytochrome): lldD (DA85_14875).
Acetate <=> Acetyl adenylate. ATP + Acetate <=> Diphosphate + Acetyl adenylate (R00316, EC 6.2.1.1). Catalysed by acetyl-CoA synthetase: DA85_08685, DA85_12650.
Acetyl adenylate <=> Acetyl-CoA. Acetyl adenylate + CoA <=> AMP + Acetyl-CoA (R00236, EC 6.2.1.1). Catalysed by acetyl-CoA synthetase: DA85_08685, DA85_12650.
Acetaldehyde <=> Acetate. Acetaldehyde + NAD+ + H2O <=> Acetate + NADH + H+ (R00710, EC 1.2.1.3). Catalysed by aldehyde dehydrogenase (NAD+): DA85_13700, DA85_15350.
Acetaldehyde <=> Acetate. Acetaldehyde + NADP+ + H2O <=> Acetate + NADPH + H+ (R00711, EC 1.2.1.-). Catalysed by aldehyde dehydrogenase: DA85_00980.
alpha-D-Ribose 1-methylphosphonate 5-triphosphate <=> alpha-D-Ribose 1-methylphosphonate 5-phosphate. alpha-D-Ribose 1-methylphosphonate 5-triphosphate + H2O <=> alpha-D-Ribose 1-methylphosphonate 5-phosphate + Diphosphate (R10186, EC 3.6.1.63). Catalysed by alpha-D-ribose 1-methylphosphonate 5-triphosphate diphosphatase: DA85_04090.
alpha-D-Ribose 1,2-cyclic phosphate 5-phosphate <=> D-Ribose 1,5-bisphosphate. alpha-D-Ribose 1,2-cyclic phosphate 5-phosphate + H2O <=> D-Ribose 1,5-bisphosphate (R10205, EC 3.1.4.55). Catalysed by phosphoribosyl 1,2-cyclic phosphate phosphodiesterase: DA85_04760.
D-Ribose 1,5-bisphosphate <=> 5-Phospho-alpha-D-ribose 1-diphosphate. D-Ribose 1,5-bisphosphate + ATP <=> 5-Phospho-alpha-D-ribose 1-diphosphate + ADP (R06836, EC 2.7.4.23). Catalysed by ribose 1,5-bisphosphokinase: DA85_05275.
(S)-Lactate <=> Lactoyl-CoA. Lactoyl-CoA + Propanoate <=> (S)-Lactate + Propanoyl-CoA (R01449, EC 2.8.3.1). Catalysed by propionate CoA-transferase: DA85_09840.
Pyruvate <=> (R)-Lactate. (R)-Lactate + 2 Ferricytochrome c <=> Pyruvate + 2 Ferrocytochrome c + 2 H+ (R00197, EC 1.1.2.4). Catalysed by D-lactate dehydrogenase (cytochrome): DA85_06755.
Pyruvate <=> Acetyl-CoA. Pyruvate + CoA + NAD+ <=> Acetyl-CoA + CO2 + NADH + H+ (R00209, EC 1.2.1.104). Catalysed by pyruvate dehydrogenase E1 component subunit alpha: DA85_05405; pyruvate dehydrogenase E1 component subunit beta: DA85_05400; dihydrolipoyl dehydrogenase: DA85_05390, DA85_09210, DA85_12995; pyruvate dehydrogenase E2 component (dihydrolipoyllysine-residue acetyltransferase): DA85_05395, DA85_10690.
Pyruvate <=> L-Cysteine. L-Cysteine + H2O <=> Hydrogen sulfide + Pyruvate + Ammonia (R00782, EC 4.4.1.13). Catalysed by cysteine-S-conjugate beta-lyase: DA85_03525.
L-Cystine <=> Thiocysteine. L-Cystine + H2O <=> Pyruvate + Ammonia + Thiocysteine (R02408, EC 4.4.1.13). Catalysed by cysteine-S-conjugate beta-lyase: DA85_03525.
L-Cysteate <=> 3-Sulfopyruvate. L-Cysteate + 2-Oxoglutarate <=> 3-Sulfopyruvate + L-Glutamate (R02433, EC 2.6.1.1). Catalysed by aspartate aminotransferase: DA85_07165.
Pyruvate <=> D-Alanine. D-Alanine + 2-Oxoglutarate <=> Pyruvate + D-Glutamate (R01148, EC 2.6.1.21). Catalysed by D-alanine transaminase: DA85_14955.
D-Alanine <=> D-Alanyl-D-alanine. ATP + 2 D-Alanine <=> ADP + Orthophosphate + D-Alanyl-D-alanine (R01150, EC 6.3.2.4). Catalysed by D-alanine-D-alanine ligase: DA85_06090, DA85_06840.
Pyruvate <=> D-Alanine. D-Amino acid + Pyruvate <=> 2-Oxo acid + D-Alanine (R01344, EC 2.6.1.21). Catalysed by D-alanine transaminase: DA85_14955.
Pyruvate <=> Mercaptopyruvate. Mercaptopyruvate + Thioredoxin <=> Hydrogen sulfide + Pyruvate + Thioredoxin disulfide (R03105, EC 2.8.1.2). Catalysed by thiosulfate/3-mercaptopyruvate sulfurtransferase: sseA (DA85_05035).
3-Sulfinylpyruvate <=> 3-Sulfino-L-alanine. 3-Sulfino-L-alanine + 2-Oxoglutarate <=> 3-Sulfinylpyruvate + L-Glutamate (R02619, EC 2.6.1.1). Catalysed by aspartate aminotransferase: DA85_07165.
L-Cysteine + [Enzyme]-cysteine <=> [Enzyme]-S-sulfanylcysteine. [Enzyme]-cysteine + L-Cysteine <=> [Enzyme]-S-sulfanylcysteine + L-Alanine (R07460, EC 2.8.1.7). Catalysed by cysteine desulfurase: DA85_04425.
Mercaptopyruvate <=> L-Cysteine. L-Cysteine + 2-Oxoglutarate <=> Mercaptopyruvate + Glutamate (R00896, EC 2.6.1.1). Catalysed by aspartate aminotransferase: DA85_07165.
Phosphoenolpyruvate <=> Pyruvate. Nucleoside triphosphate + Pyruvate <=> NDP + Phosphoenolpyruvate (R02320, EC 2.7.1.40). Catalysed by pyruvate kinase: DA85_08405.
Glyoxylate <=> Glycolate. Glycolate + NAD+ <=> Glyoxylate + NADH + H+ (R00717, EC 1.1.1.26). Catalysed by glyoxylate reductase: DA85_10465.
2-Oxoglutarate <=> Succinyl-CoA. 2-Oxoglutarate + CoA + NAD+ <=> Succinyl-CoA + CO2 + NADH + H+ (R08549, EC 1.2.1.105). Catalysed by 2-oxoglutarate dehydrogenase E1 component: sucA; dihydrolipoyl dehydrogenase: DA85_05390, DA85_09210, DA85_12995; 2-oxoglutarate dehydrogenase E2 component (dihydrolipoamide succinyltransferase): DA85_09230.
D-Glutamate <=> D-Glutamine. D-Glutamine + H2O <=> D-Glutamate + Ammonia (R01579, EC 3.5.1.2). Catalysed by glutaminase: DA85_12110; phosphoribosylformylglycinamidine synthase subunit PurQ / glutaminase: DA85_04000.
(3S)-Citramalyl-CoA <=> (S)-2-Methylmalate. Succinyl-CoA + (S)-2-Methylmalate <=> Succinate + (3S)-Citramalyl-CoA (R03154, EC 2.8.3.22). Catalysed by itaconate CoA-transferase: DA85_11295.
Succinate semialdehyde <=> 2,4-Dihydroxyhept-2-enedioate. Succinate semialdehyde + Pyruvate <=> 2,4-Dihydroxyhept-2-enedioate (R01647, EC 4.1.2.52). Catalysed by 4-hydroxy-2-oxoheptanedioate aldolase: DA85_04020, DA85_16070.
2-Hydroxy-6-oxoocta-2,4,7-trienoate <=> 3-Vinylcatechol. 3-Vinylcatechol + Oxygen <=> 2-Hydroxy-6-oxoocta-2,4,7-trienoate (R05404, EC 1.13.11.2). Catalysed by catechol 2,3-dioxygenase: DA85_04030.
2-Methylpropanoyl-CoA <=> 2-Methylprop-2-enoyl-CoA. 2-Methylpropanoyl-CoA + Acceptor <=> 2-Methylprop-2-enoyl-CoA + Reduced acceptor (R02661, EC 1.3.8.1, 1.3.8.7). Catalysed by butyryl-CoA dehydrogenase: DA85_12635; acyl-CoA dehydrogenase: DA85_14295.
2-Methylprop-2-enoyl-CoA <=> (S)-3-Hydroxyisobutyryl-CoA. 2-Methylprop-2-enoyl-CoA + H2O <=> (S)-3-Hydroxyisobutyryl-CoA (R04224, EC 4.2.1.17). Catalysed by enoyl-CoA hydratase: DA85_10500, DA85_11565, DA85_15695; 3-hydroxyacyl-CoA dehydrogenase / enoyl-CoA hydratase / 3-hydroxybutyryl-CoA epimerase: DA85_14265.
(S)-3-Hydroxyisobutyrate <=> (S)-Methylmalonate semialdehyde. (S)-3-Hydroxyisobutyrate + NAD+ <=> (S)-Methylmalonate semialdehyde + NADH + H+ (R05066, EC 1.1.1.31). Catalysed by 3-hydroxyisobutyrate dehydrogenase: DA85_04525, DA85_06310.
(S)-Methylmalonate semialdehyde <=> Propanoyl-CoA. (S)-Methylmalonate semialdehyde + CoA + NAD+ <=> Propanoyl-CoA + CO2 + NADH + H+ (R00935, EC 1.2.1.27). Catalysed by malonate-semialdehyde dehydrogenase (acetylating) / methylmalonate-semialdehyde dehydrogenase: DA85_08780.
(S)-Methylmalonate semialdehyde <=> Methylmalonate. (S)-Methylmalonate semialdehyde + NAD+ + H2O <=> Methylmalonate + NADH + H+ (R03869, EC 1.2.1.3). Catalysed by aldehyde dehydrogenase (NAD+): DA85_13700, DA85_15350.
(S)-Methylmalonate semialdehyde <=> L-3-Aminoisobutanoate. L-Alanine + (S)-Methylmalonate semialdehyde <=> Pyruvate + L-3-Aminoisobutanoate (R04187, EC 2.6.1.18). Catalysed by beta-alanine--pyruvate transaminase: DA85_14905.
2-Methylpropanoyl-CoA <=> [Dihydrolipoyllysine-residue (2-methylpropanoyl)transferase] S-(2-methylpropanoyl)dihydrolipoyllysine. 2-Methylpropanoyl-CoA + Enzyme N6-(dihydrolipoyl)lysine <=> CoA + [Dihydrolipoyllysine-residue (2-methylpropanoyl)transferase] S-(2-methylpropanoyl)dihydrolipoyllysine (R02662, EC 2.3.1.168). Catalysed by 2-oxoisovalerate dehydrogenase E2 component (dihydrolipoyl transacylase): DA85_12990.
D-Phenylalanine <=> Phenylpyruvate. D-Phenylalanine + H2O + Quinone <=> Phenylpyruvate + Ammonia + Hydroquinone (R01374, EC 1.4.5.1). Catalysed by D-amino-acid dehydrogenase: DA85_14895.
D-Phenylalanine <=> Phenylpyruvate. D-Phenylalanine + 2-Oxoglutarate <=> Phenylpyruvate + D-Glutamate (R01582, EC 2.6.1.21). Catalysed by D-alanine transaminase: DA85_14955.
2-Phenylacetamide <=> Phenylacetic acid. 2-Phenylacetamide + H2O <=> Phenylacetic acid + Ammonia (R02540, EC 3.5.1.4). Catalysed by amidase: DA85_10990, DA85_15770.
3-Fumarylpyruvate <=> Fumarate + Pyruvate. 3-Fumarylpyruvate + H2O <=> Fumarate + Pyruvate (R01085, EC 3.7.1.20). Catalysed by fumarylpyruvate hydrolase: DA85_00305.
4-Hydroxy-3-methoxy-benzaldehyde <=> Vanillate. 4-Hydroxy-3-methoxy-benzaldehyde + NAD+ + H2O <=> Vanillate + NADH + H+ (R05699, EC 1.2.1.67). Catalysed by vanillin dehydrogenase: DA85_01780.
Itaconate <=> Itaconyl-CoA. ATP + Itaconate + CoA <=> ADP + Orthophosphate + Itaconyl-CoA (R02404, EC 6.2.1.5). Catalysed by succinyl-CoA synthetase alpha subunit: DA85_09240; succinyl-CoA synthetase beta subunit: sucC.
Itaconate <=> Itaconyl-CoA. Succinyl-CoA + Itaconate <=> Succinate + Itaconyl-CoA (R02407, EC 2.8.3.-). Catalysed by itaconate CoA-transferase: DA85_11295.
Glycerone phosphate <=> Methylglyoxal. Glycerone phosphate <=> Methylglyoxal + Orthophosphate (R01016, EC 4.2.3.3). Catalysed by methylglyoxal synthase: DA85_15510.
D-Ribulose 5-phosphate <=> D-Ribulose. ATP + D-Ribulose <=> ADP + D-Ribulose 5-phosphate (R01526, EC 2.7.1.47). Catalysed by D-ribulokinase: DA85_11785.
D-Ribulose <=> Ribitol. Ribitol + NAD+ <=> D-Ribulose + NADH + H+ (R01895, EC 1.1.1.56). Catalysed by ribitol 2-dehydrogenase: DA85_11780.
GTP <=> GMP. GTP + H2O <=> GMP + Diphosphate (R00426, EC 3.6.1.9). Catalysed by nucleoside triphosphate diphosphatase: DA85_05090.
GTP <=> Guanosine 3'-diphosphate 5'-triphosphate. ATP + GTP <=> AMP + Guanosine 3'-diphosphate 5'-triphosphate (R00429, EC 2.7.6.5). Catalysed by GTP diphosphokinase / guanosine-3',5'-bis(diphosphate) 3'-diphosphatase: DA85_03090.
Guanosine 3'-diphosphate 5'-triphosphate <=> Guanosine 3',5'-bis(diphosphate). Guanosine 3'-diphosphate 5'-triphosphate + H2O <=> Guanosine 3',5'-bis(diphosphate) + Orthophosphate (R03409, EC 3.6.1.11, 3.6.1.40). Catalysed by exopolyphosphatase / guanosine-5'-triphosphate,3'-diphosphate pyrophosphatase: DA85_03570, DA85_13750.
Guanosine 3',5'-bis(diphosphate) <=> GDP. Guanosine 3',5'-bis(diphosphate) + H2O <=> GDP + Diphosphate (R00336, EC 3.1.7.2). Catalysed by GTP diphosphokinase / guanosine-3',5'-bis(diphosphate) 3'-diphosphatase: DA85_03090.
GDP <=> GTP. GTP + Pyruvate <=> GDP + Phosphoenolpyruvate (R00430, EC 2.7.1.40). Catalysed by pyruvate kinase: DA85_08405.
Guanine <=> GMP. GMP + Diphosphate <=> Guanine + 5-Phospho-alpha-D-ribose 1-diphosphate (R01229, EC 2.4.2.22, 2.4.2.8). Catalysed by hypoxanthine phosphoribosyltransferase: DA85_09535; xanthine phosphoribosyltransferase: DA85_04985.
Xanthine <=> Xanthosine 5'-phosphate. Xanthosine 5'-phosphate + Diphosphate <=> Xanthine + 5-Phospho-alpha-D-ribose 1-diphosphate (R02142, EC 2.4.2.22, 2.4.2.8). Catalysed by hypoxanthine phosphoribosyltransferase: DA85_09535; xanthine phosphoribosyltransferase: DA85_04985.
Xanthosine 5'-phosphate <=> Xanthosine. Xanthosine 5'-phosphate + H2O <=> Xanthosine + Orthophosphate (R02719, EC 3.1.3.5). Catalysed by 5'/3'-nucleotidase: DA85_04215.
dGTP <=> dGMP. dGTP + H2O <=> dGMP + Diphosphate (R01855, EC 3.6.1.-). Catalysed by XTP/dITP diphosphohydrolase: DA85_00850.
dGTP <=> Deoxyguanosine. dGTP + H2O <=> Deoxyguanosine + Triphosphate (R01856, EC 3.1.5.1). Catalysed by dGTPase: DA85_04165.
Deoxyguanosine <=> dGMP. dGMP + H2O <=> Deoxyguanosine + Orthophosphate (R01968, EC 3.1.3.5, 3.1.3.89). Catalysed by 5'/3'-nucleotidase: DA85_04215; 5'-nucleotidase: DA85_03160.
Dihydrofolate <=> Folate. Dihydrofolate + NAD+ <=> Folate + NADH + H+ (R02235, EC 1.5.1.3). Catalysed by dihydrofolate reductase: DA85_06700.
Folate <=> Tetrahydrofolate. Tetrahydrofolate + 2 NAD+ <=> Folate + 2 NADH + 2 H+ (R00937, EC 1.5.1.3). Catalysed by dihydrofolate reductase: DA85_06700.
Tetrahydrofolate <=> 10-Formyltetrahydrofolate. 10-Formyltetrahydrofolate + H2O <=> Formate + Tetrahydrofolate (R00944, EC 3.5.1.10). Catalysed by formyltetrahydrofolate deformylase: purU (DA85_14825).
Folinic acid <=> 5,10-Methenyltetrahydrofolate. ATP + Folinic acid + H+ <=> ADP + Orthophosphate + 5,10-Methenyltetrahydrofolate (R02301, EC 6.3.3.2). Catalysed by 5-formyltetrahydrofolate cyclo-ligase: DA85_08295.
Tetrahydrofolate <=> 10-Formyltetrahydrofolate. L-Methionyl-tRNA + 10-Formyltetrahydrofolate <=> Tetrahydrofolate + N-Formylmethionyl-tRNA (R03940, EC 2.1.2.9). Catalysed by methionyl-tRNA formyltransferase: DA85_15440.
Tetrahydrofolate <=> 5,10-Methenyltetrahydrofolate. 5'-Phosphoribosylglycinamide + 5,10-Methenyltetrahydrofolate + H2O <=> 5'-Phosphoribosyl-N-formylglycinamide + Tetrahydrofolate (R04326, EC 2.1.2.2). Catalysed by phosphoribosylglycinamide formyltransferase 1: DA85_03365.
Folate <=> Tetrahydrofolate. Tetrahydrofolate + 2 NADP+ <=> Folate + 2 NADPH + 2 H+ (R00940, EC 1.5.1.3). Catalysed by dihydrofolate reductase: DA85_06700.
Dihydrofolate <=> Folate. Dihydrofolate + NADP+ <=> Folate + NADPH + H+ (R02236, EC 1.5.1.3). Catalysed by dihydrofolate reductase: DA85_06700.
L-Methionine <=> Methanethiol. O-Acetyl-L-homoserine + Methanethiol <=> L-Methionine + Acetate (R00651, EC 2.5.1.49). Catalysed by O-acetylhomoserine (thiol)-lyase: DA85_03770.
Thiosulfate <=> Sulfite. Thiosulfate + Cyanide ion <=> Sulfite + Thiocyanate (R01931, EC 2.8.1.1). Catalysed by thiosulfate/3-mercaptopyruvate sulfurtransferase: sseA.
AMP <=> Adenine. AMP + H2O <=> Adenine + D-Ribose 5-phosphate (R00182, EC 3.2.2.4). Catalysed by AMP nucleosidase: DA85_02960.
Adenosine <=> Adenine. Adenosine + Orthophosphate <=> Adenine + alpha-D-Ribose 1-phosphate (R01561, EC 2.4.2.1). Catalysed by purine-nucleoside/S-methyl-5'-thioadenosine phosphorylase / adenosine deaminase: DA85_07330.
AMP <=> Adenine. AMP + Diphosphate <=> Adenine + 5-Phospho-alpha-D-ribose 1-diphosphate (R00190, EC 2.4.2.7). Catalysed by adenine phosphoribosyltransferase: DA85_07390.
